mbry_add_from_modelseed_4.xml_gapfill_model (xinlia/BuildGEM): Galactose metabolism
Organism: an organism or community that the file does not name
8 reactions.
The model file names no subsystems; reactions are grouped by the subsystem or pathway that their identifiers have in BiGG, VMH, KEGG or MetaCyc, so a group may be only a fragment of its pathway.

reaction | equation | compartment | EC | gene rule | PMID
ATP:D-tagatose-6-phosphate 1-phosphotransferase | D-Tagatose 6-phosphate + ATP <-> D-Tagatose 1,6-biphosphate + ADP + H+ | cytosol | 2.7.1.56, 2.7.1.144, 2.7.1.11 | - | -
CTP:D-Tagatose 6-phosphate 1-phosphotransferase | CTP + D-Tagatose 6-phosphate <-> H+ + CDP + D-Tagatose 1,6-biphosphate | cytosol | 2.7.1.11 | - | -
UTP:D-Tagatose 6-phosphate 1-phosphotransferase | UTP + D-Tagatose 6-phosphate <-> UDP + H+ + D-Tagatose 1,6-biphosphate | cytosol | 2.7.1.11 | - | -
ITP:D-Tagatose 6-phosphate 1-phosphotransferase | ITP + D-Tagatose 6-phosphate <-> H+ + IDP + D-Tagatose 1,6-biphosphate | cytosol | 2.7.1.11 | - | -
UDPglucose 4-epimerase | UDP-glucose <-> UDP-galactose | cytosol | 5.1.3.2 | - | -
UDPglucose:alpha-D-galactose-1-phosphate uridylyltransferase | UDP-glucose + D-Galactose 1-phosphate <-> UDP-galactose + Glucose-1-phosphate | cytosol | 2.7.7.12 | - | -
Galactan galactohydrolase | H2O -> Galactose | cytosol | 3.2.1.145, 3.2.1.23 | - | -
ATP:D-galactose 1-phosphotransferase | ATP + Galactose -> D-Galactose 1-phosphate + ADP + H+ | cytosol | 2.7.1.6 | - | -